A KEGG organism pathway
Organism: Monopterus albus (swamp eel) (Eukaryotes > Animals > Fishes > other Teleostei) (part 3 of 13)
Projected from a reference pathway through KEGG orthologs, so not all of it need apply to this organism.

## Reaction sequence 15
1) Oxaloacetate <=> Phosphoenolpyruvate. GTP + Oxaloacetate <=> GDP + Phosphoenolpyruvate + CO2 (R00431, EC 4.1.1.32). Catalysed by phosphoenolpyruvate carboxykinase (GTP): pck2 (109953010), pck1 (109972399). Alternatively: ITP + Oxaloacetate <=> IDP + Phosphoenolpyruvate + CO2 (R00726, EC 4.1.1.32). Catalysed by phosphoenolpyruvate carboxykinase (GTP): pck2, pck1.
2) Phosphoenolpyruvate <=> 2-Phospho-D-glycerate. Reaction R00658 (eno3, eno1b, eno2, 109968883, eno1a, eno4), as in step 9 of reaction sequence 8.
3) 2-Phospho-D-glycerate <=> 3-Phospho-D-glycerate. Reaction R01518 (pgam1b, 109961103, pgam2, bpgm), as in step 8 of reaction sequence 8.
4) 3-Phospho-D-glycerate <=> 3-Phospho-D-glyceroyl phosphate. Reaction R01512 (pgk1), as in step 7 of reaction sequence 8.
5) 3-Phospho-D-glyceroyl phosphate <=> D-Glyceraldehyde 3-phosphate. Reaction R01061 (gapdh, gapdhs), as in step 6 of reaction sequence 8.
6) D-Glyceraldehyde 3-phosphate <=> Glycerone phosphate. Reaction R01015 (tpi1b, 109968857), as in step 5 of reaction sequence 8.
7) Glycerone phosphate + D-Glyceraldehyde 3-phosphate <=> D-Fructose 1,6-bisphosphate. Reaction R01068 (109953455, aldocb, aldoca, 109974303), as in step 4 of reaction sequence 8.
8) D-Fructose 1,6-bisphosphate <=> D-Fructose 6-phosphate. D-Fructose 1,6-bisphosphate + H2O <=> D-Fructose 6-phosphate + Orthophosphate (R00762, EC 3.1.3.11). Catalysed by fructose-1,6-bisphosphatase I: 109951415, fbp2 (109951422), 109969768.

## Reaction sequence 16
1) UDP-glucose <=> UDP-glucuronate. UDP-glucose + H2O + 2 NAD+ <=> UDP-glucuronate + 2 NADH + 2 H+ (R00286, EC 1.1.1.22). Catalysed by UDPglucose 6-dehydrogenase: ugdh (109961332).
2) UDP-glucuronate <=> beta-D-Glucuronoside. UDP-glucuronate + ROH <=> UDP + beta-D-Glucuronoside (R01383, EC 2.4.1.17). Catalysed by glucuronosyltransferase: 109953144, 109953145, 109957118, 109957119, 109971896, 109971897, 109971912, 109973125, 109974057.
3) beta-D-Glucuronoside <=> D-Glucuronate. H2O + beta-D-Glucuronoside <=> D-Glucuronate + Alcohol (R01478, EC 3.2.1.31). Catalysed by beta-glucuronidase: gusb (109960474); klotho: kl (109971878).
4) D-Glucuronate <=> L-Gulonate. L-Gulonate + NADP+ <=> D-Glucuronate + NADPH + H+ (R01481, EC 1.1.1.2). Catalysed by alcohol dehydrogenase (NADP+): akr1a1b (109965784).
5) L-Gulonate <=> 3-Dehydro-L-gulonate. L-Gulonate + NAD+ <=> 3-Dehydro-L-gulonate + NADH + H+ (R02640, EC 1.1.1.45). Catalysed by L-gulonate 3-dehydrogenase: cryl1 (109970945).
6) 3-Dehydro-L-gulonate <=> L-Xylulose. 3-Dehydro-L-gulonate <=> L-Xylulose + CO2 (R01905, EC 4.1.1.34). Catalysed by dehydro-L-gulonate decarboxylase: bkgd (109960459).
7) L-Xylulose <=> Xylitol. Xylitol + NADP+ <=> L-Xylulose + NADPH + H+ (R01904, EC 1.1.1.10). Catalysed by L-xylulose reductase: dcxr (109966667).
8) Xylitol <=> D-Xylulose. Xylitol + NAD+ <=> D-Xylulose + NADH + H+ (R01896, EC 1.1.1.14). Catalysed by L-iditol 2-dehydrogenase: sord (109963324).
9) D-Xylulose <=> D-Xylulose 5-phosphate. ATP + D-Xylulose <=> ADP + D-Xylulose 5-phosphate (R01639, EC 2.7.1.17). Catalysed by xylulokinase: xylb (109974974).

## Reaction sequence 17
1) (GlcNAc)3 (Man)5 (Asn)1 <=> (GlcNAc)3 (Man)3 (Asn)1. G00013 + 2 H2O <=> G00014 + 2 alpha-D-Mannose (R05984, EC 3.2.1.114). Catalysed by alpha-mannosidase II: man2a2 (109968742), man2a1 (109973112).
2) (GlcNAc)3 (Man)3 (Asn)1 <=> (GlcNAc)4 (Man)3 (Asn)1. UDP-N-acetyl-D-glucosamine + G00014 <=> UDP + G00015 (R05985, EC 2.4.1.143). Catalysed by alpha-1,6-mannosyl-glycoprotein beta-1,2-N-acetylglucosaminyltransferase: mgat2 (109962268), 109969812.
3) (GlcNAc)4 (Man)3 (Asn)1 <=> (GlcNAc)5 (Man)3 (Asn)1. UDP-N-acetyl-D-glucosamine + G00015 <=> UDP + G00019 (R05986, EC 2.4.1.144). Catalysed by beta-1,4-mannosyl-glycoprotein beta-1,4-N-acetylglucosaminyltransferase: mgat3b (109975050).
4) From the product of step 2: (GlcNAc)4 (Man)3 (Asn)1 <=> (GlcNAc)5 (Man)3 (Asn)1. UDP-N-acetyl-D-glucosamine + G00015 <=> UDP + G00020 (R05987, EC 2.4.1.145). Catalysed by alpha-1,3-mannosylglycoprotein beta-1,4-N-acetylglucosaminyltransferase A/B: mgat4b (109956731), mgat4a (109965372), 109966438.
5) (GlcNAc)5 (Man)3 (Asn)1 <=> (GlcNAc)6 (Man)3 (Asn)1. UDP-N-acetyl-D-glucosamine + G00020 <=> UDP + G00021 (R05991, EC 2.4.1.155). Catalysed by alpha-1,3(6)-mannosylglycoprotein beta-1,6-N-acetyl-glucosaminyltransferase: mgat5 (109955689), 109968552; mannosyl alpha-1,6-glycoprotein beta-1,6-N-acetyl-glucosaminyltransferase, isozyme B: 109966254.
6) (GlcNAc)6 (Man)3 (Asn)1 <=> (GlcNAc)7 (Man)3 (Asn)1. UDP-N-acetyl-D-glucosamine + G00021 <=> UDP + G00022 (R05992, EC 2.4.1.201). Catalysed by alpha-1,3-mannosylglycoprotein beta-1,4-N-acetylglucosaminyltransferase C: 109956382, mgat4c (109956477), 109969969.
7) From the product of step 2: (GlcNAc)4 (Man)3 (Asn)1 <=> Core fucose. GDP-L-fucose + G00015 <=> GDP + Core fucose (R05988, EC 2.4.1.68). Catalysed by glycoprotein 6-alpha-L-fucosyltransferase: fut8b (109962326).
8) Core fucose <=> (Gal)2 (GlcNAc)4 (LFuc)1 (Man)3 (Asn)1. 2 UDP-D-galactose + Core fucose <=> 2 UDP + G00017 (R05989, EC 2.4.1.38). Catalysed by beta-1,4-galactosyltransferase 1: 109963721; beta-1,4-galactosyltransferase 2: b4galt2 (109955445); beta-1,4-galactosyltransferase 3: 109952194, b4galt3 (109972105).
9) (Gal)2 (GlcNAc)4 (LFuc)1 (Man)3 (Asn)1 <=> DS 3. 2 CMP-N-acetylneuraminate + G00017 <=> 2 CMP + DS 3 (R05990, EC 2.4.3.1). Catalysed by beta-galactoside alpha-2,6-sialyltransferase (sialyltransferase 1): st6gal1 (109975054).

## Reaction sequence 18
1) ADP <=> dADP. dADP + Thioredoxin disulfide + H2O <=> Thioredoxin + ADP (R02017, EC 1.17.4.1). Catalysed by ribonucleoside-diphosphate reductase subunit M1: rrm1 (109974364); ribonucleoside-diphosphate reductase subunit M2: 109953831, rrm2b (109958595), rrm2 (109974456).
2) dADP <=> dATP. ATP + dADP <=> ADP + dATP (R01137, EC 2.7.4.6). Catalysed by nucleoside-diphosphate kinase: nme4 (109958877), nme3 (109958895), 109965170, nme7 (109965732), 109967545, nme6 (109970038); adenylate/nucleoside-diphosphate kinase: ak9 (109952684).
3) New starting compound: GDP <=> dGDP. dGDP + Thioredoxin disulfide + H2O <=> GDP + Thioredoxin (R02019, EC 1.17.4.1). Catalysed by ribonucleoside-diphosphate reductase subunit M1: rrm1; ribonucleoside-diphosphate reductase subunit M2: 109953831, rrm2b, rrm2.
4) dGDP <=> dGTP. ATP + dGDP <=> ADP + dGTP (R01857, EC 2.7.4.6). Catalysed by nucleoside-diphosphate kinase: nme4, nme3, 109965170, nme7, 109967545, nme6; adenylate/nucleoside-diphosphate kinase: ak9.
5) New starting compound: CDP <=> dCDP. dCDP + Thioredoxin disulfide + H2O <=> Thioredoxin + CDP (R02024, EC 1.17.4.1). Catalysed by ribonucleoside-diphosphate reductase subunit M1: rrm1; ribonucleoside-diphosphate reductase subunit M2: 109953831, rrm2b, rrm2.
6) dCDP <=> dCTP. ATP + dCDP <=> ADP + dCTP (R02326, EC 2.7.4.6). Catalysed by nucleoside-diphosphate kinase: nme4, nme3, 109965170, nme7, 109967545, nme6; adenylate/nucleoside-diphosphate kinase: ak9.
7) New starting compound: UDP <=> dUDP. dUDP + Thioredoxin disulfide + H2O <=> Thioredoxin + UDP (R02018, EC 1.17.4.1). Catalysed by ribonucleoside-diphosphate reductase subunit M1: rrm1; ribonucleoside-diphosphate reductase subunit M2: 109953831, rrm2b, rrm2.
8) dUDP <=> dUTP. ATP + dUDP <=> ADP + dUTP (R02331, EC 2.7.4.6). Catalysed by nucleoside-diphosphate kinase: nme4, nme3, 109965170, nme7, 109967545, nme6; adenylate/nucleoside-diphosphate kinase: ak9.

## Reaction sequence 19 (genes listed for only part of it)
1) Heparan sulfate <=> (GlcA)2 (GlcN)1 (GlcNAc)1 (LIdoA)1 (S)4. Heparan sulfate + H2O <=> Heparan sulfate + G13034 (R07811, EC 3.2.1.-). Catalysed by heparanase 2: hpse2 (109961145).
2) (GlcA)2 (GlcN)1 (GlcNAc)1 (LIdoA)1 (S)4 <=> (GlcA)2 (GlcN)1 (GlcNAc)1 (LIdoA)1 (S)3. G13034 + H2O <=> G13035 + Sulfate (R07812, EC 3.1.6.13). Catalysed by iduronate 2-sulfatase: ids (109957582).
3) (GlcA)2 (GlcN)1 (GlcNAc)1 (LIdoA)1 (S)3 <=> (GlcA)2 (GlcN)1 (GlcNAc)1 (S)3. G13035 + H2O <=> G13036 + L-Iduronic acid (R07813, EC 3.2.1.76). Catalysed by L-iduronidase: idua (109954941).
4) (GlcA)2 (GlcN)1 (GlcNAc)1 (S)3 <=> (GlcA)2 (GlcN)1 (GlcNAc)1 (S)2. G13036 + H2O <=> G13037 + Sulfate (R07814, EC 3.10.1.1). Catalysed by N-sulfoglucosamine sulfohydrolase: sgsh (109957842).
5) (GlcA)2 (GlcN)1 (GlcNAc)1 (S)2 <=> (GlcA)2 (GlcNAc)2 (S)2. Acetyl-CoA + G13037 <=> CoA + G13038 (R07815, EC 2.3.1.78). Catalysed by heparan-alpha-glucosaminide N-acetyltransferase: hgsnat (109958392), 109958414.
6) (GlcA)2 (GlcNAc)2 (S)2 <=> (GlcA)2 (GlcNAc)1 (S)2. G13038 + H2O <=> G13039 + N-Acetyl-D-glucosamine (R07816, EC 3.2.1.50). Catalysed by alpha-N-acetylglucosaminidase: naglu (109966704).
7) (GlcA)2 (GlcNAc)1 (S)2 <=> (GlcA)2 (GlcNAc)1 (S)1. Reaction R07817. No gene is listed for this step.
8) (GlcA)2 (GlcNAc)1 (S)1 <=> (GlcA)1 (GlcNAc)1 (S)1. G13040 + H2O <=> G09660 + D-Glucuronate (R07818, EC 3.2.1.31). Catalysed by beta-glucuronidase: gusb.
9) (GlcA)1 (GlcNAc)1 (S)1 <=> (GlcA)1 (GlcNAc)1. G09660 + H2O <=> G02632 + Sulfate (R07819, EC 3.1.6.14). Catalysed by N-acetylglucosamine-6-sulfatase: gnsb (109952366), gnsa (109965006).

## Reaction sequence 20
1) (6Z,9Z,12Z,15Z,18Z,21Z)-Tetracosahexaenoyl-CoA => (2E,6Z,9Z,12Z,15Z,18Z,21Z)-Tetracosaheptaenoyl-CoA. (6Z,9Z,12Z,15Z,18Z,21Z)-Tetracosahexaenoyl-CoA + Oxygen <=> (2E,6Z,9Z,12Z,15Z,18Z,21Z)-Tetracosaheptaenoyl-CoA + Hydrogen peroxide (R07934, EC 1.3.3.6). Catalysed by acyl-CoA oxidase: acox3, acox1.
2) (2E,6Z,9Z,12Z,15Z,18Z,21Z)-Tetracosaheptaenoyl-CoA => (3R,6Z,9Z,12Z,15Z,18Z,21Z)-3-Hydroxytetracosahexaenoyl-CoA. (3R,6Z,9Z,12Z,15Z,18Z,21Z)-3-Hydroxytetracosahexaenoyl-CoA <=> (2E,6Z,9Z,12Z,15Z,18Z,21Z)-Tetracosaheptaenoyl-CoA + H2O (R07935, EC 4.2.1.119). Catalysed by (3R)-3-hydroxyacyl-CoA dehydrogenase / 3a,7a,12a-trihydroxy-5b-cholest-24-enoyl-CoA hydratase / enoyl-CoA hydratase 2: hsd17b4 (109956607).
3) (3R,6Z,9Z,12Z,15Z,18Z,21Z)-3-Hydroxytetracosahexaenoyl-CoA => (6Z,9Z,12Z,15Z,18Z,21Z)-3-Oxotetracosahexaenoyl-CoA. (3R,6Z,9Z,12Z,15Z,18Z,21Z)-3-Hydroxytetracosahexaenoyl-CoA + NAD+ <=> (6Z,9Z,12Z,15Z,18Z,21Z)-3-Oxotetracosahexaenoyl-CoA + NADH + H+ (R07936, EC 1.1.1.-). Catalysed by (3R)-3-hydroxyacyl-CoA dehydrogenase / 3a,7a,12a-trihydroxy-5b-cholest-24-enoyl-CoA hydratase / enoyl-CoA hydratase 2: hsd17b4.
4) (6Z,9Z,12Z,15Z,18Z,21Z)-3-Oxotetracosahexaenoyl-CoA => (4Z,7Z,10Z,13Z,16Z,19Z)-Docosahexaenoyl-CoA. (4Z,7Z,10Z,13Z,16Z,19Z)-Docosahexaenoyl-CoA + Acetyl-CoA <=> CoA + (6Z,9Z,12Z,15Z,18Z,21Z)-3-Oxotetracosahexaenoyl-CoA (R07937, EC 2.3.1.16, 2.3.1.176). Catalysed by acetyl-CoA acyltransferase 1: acaa1; sterol carrier protein 2: scp2a (109970643).
5) New starting compound: (6Z,9Z,12Z,15Z,18Z)-Tetracosapentaenoyl-CoA => (2E,6Z,9Z,12Z,15Z,18Z)-Tetracosahexaenoyl-CoA. (6Z,9Z,12Z,15Z,18Z)-Tetracosapentaenoyl-CoA + Oxygen <=> (2E,6Z,9Z,12Z,15Z,18Z)-Tetracosahexaenoyl-CoA + Hydrogen peroxide (R07950, EC 1.3.3.6). Catalysed by acyl-CoA oxidase: acox3, acox1.
6) (2E,6Z,9Z,12Z,15Z,18Z)-Tetracosahexaenoyl-CoA => (3R,6Z,9Z,12Z,15Z,18Z)-3-Hydroxytetracosapentaenoyl-CoA. (3R,6Z,9Z,12Z,15Z,18Z)-3-Hydroxytetracosapentaenoyl-CoA <=> (2E,6Z,9Z,12Z,15Z,18Z)-Tetracosahexaenoyl-CoA + H2O (R07951, EC 4.2.1.119). Catalysed by (3R)-3-hydroxyacyl-CoA dehydrogenase / 3a,7a,12a-trihydroxy-5b-cholest-24-enoyl-CoA hydratase / enoyl-CoA hydratase 2: hsd17b4.
7) (3R,6Z,9Z,12Z,15Z,18Z)-3-Hydroxytetracosapentaenoyl-CoA => (6Z,9Z,12Z,15Z,18Z)-3-Oxotetracosapentaenoyl-CoA. (3R,6Z,9Z,12Z,15Z,18Z)-3-Hydroxytetracosapentaenoyl-CoA + NAD+ <=> (6Z,9Z,12Z,15Z,18Z)-3-Oxotetracosapentaenoyl-CoA + NADH + H+ (R07952, EC 1.1.1.-). Catalysed by (3R)-3-hydroxyacyl-CoA dehydrogenase / 3a,7a,12a-trihydroxy-5b-cholest-24-enoyl-CoA hydratase / enoyl-CoA hydratase 2: hsd17b4.
8) (6Z,9Z,12Z,15Z,18Z)-3-Oxotetracosapentaenoyl-CoA => (4Z,7Z,10Z,13Z,16Z)-Docosapentaenoyl-CoA. (4Z,7Z,10Z,13Z,16Z)-Docosapentaenoyl-CoA + Acetyl-CoA <=> CoA + (6Z,9Z,12Z,15Z,18Z)-3-Oxotetracosapentaenoyl-CoA (R07953, EC 2.3.1.16, 2.3.1.176). Catalysed by acetyl-CoA acyltransferase 1: acaa1; sterol carrier protein 2: scp2a.

## Reaction sequence 21
1) Glycine <=> 5-Aminolevulinate. Succinyl-CoA + Glycine <=> 5-Aminolevulinate + CoA + CO2 (R00830, EC 2.3.1.37). Catalysed by 5-aminolevulinate synthase: alas1 (109951199), alas2 (109970588).
2) 5-Aminolevulinate <=> Porphobilinogen. 2 5-Aminolevulinate <=> Porphobilinogen + 2 H2O (R00036, EC 4.2.1.24). Catalysed by porphobilinogen synthase: alad (109968680).
3) Porphobilinogen <=> Hydroxymethylbilane. 4 Porphobilinogen + H2O <=> Hydroxymethylbilane + 4 Ammonia (R00084, EC 2.5.1.61). Catalysed by hydroxymethylbilane synthase: hmbs (109972103).
4) Hydroxymethylbilane <=> Uroporphyrinogen III. Hydroxymethylbilane <=> Uroporphyrinogen III + H2O (R03165, EC 4.2.1.75). Catalysed by uroporphyrinogen-III synthase: uros (109962977).
5) Uroporphyrinogen III <=> Coproporphyrinogen III. Uroporphyrinogen III <=> Coproporphyrinogen III + 4 CO2 (R03197, EC 4.1.1.37). Catalysed by uroporphyrinogen decarboxylase: urod (109962685).
6) Coproporphyrinogen III <=> Protoporphyrinogen IX. Coproporphyrinogen III + Oxygen <=> Protoporphyrinogen IX + 2 CO2 + 2 H2O (R03220, EC 1.3.3.3). Catalysed by coproporphyrinogen III oxidase: cpox (109958234).
7) Protoporphyrinogen IX <=> Protoporphyrin. Protoporphyrinogen IX + 3 Oxygen <=> Protoporphyrin + 3 Hydrogen peroxide (R03222, EC 1.3.3.4). Catalysed by protoporphyrinogen/coproporphyrinogen III oxidase: ppox (109972055).
8) Protoporphyrin <=> Heme. Protoporphyrin + Fe2+ <=> Heme + 2 H+ (R00310, EC 4.98.1.1). Catalysed by protoporphyrin/coproporphyrin ferrochelatase: fech (109960703).

## Reaction sequence 22
1) L-Tryptophan <=> L-Formylkynurenine. L-Tryptophan + Oxygen <=> L-Formylkynurenine (R00678, EC 1.13.11.11, 1.13.11.52). Catalysed by tryptophan 2,3-dioxygenase: tdo2a (109964304); indoleamine 2,3-dioxygenase: ido1 (109956908), 109960434.
2) L-Formylkynurenine <=> L-Kynurenine. L-Formylkynurenine + H2O <=> Formate + L-Kynurenine (R01959, EC 3.5.1.9). Catalysed by arylformamidase: afmid (109957849).
3) L-Kynurenine <=> 3-Hydroxy-L-kynurenine. L-Kynurenine + Oxygen + NADPH + H+ <=> 3-Hydroxy-L-kynurenine + NADP+ + H2O (R01960, EC 1.14.13.9). Catalysed by kynurenine 3-monooxygenase: kmo (109959217).
4) 3-Hydroxy-L-kynurenine <=> 3-Hydroxyanthranilate. 3-Hydroxy-L-kynurenine + H2O <=> 3-Hydroxyanthranilate + L-Alanine (R02668, EC 3.7.1.3). Catalysed by kynureninase: kynu (109955778).
5) 3-Hydroxyanthranilate <=> 2-Amino-3-carboxymuconate semialdehyde. 3-Hydroxyanthranilate + Oxygen <=> 2-Amino-3-carboxymuconate semialdehyde (R02665, EC 1.13.11.6). Catalysed by 3-hydroxyanthranilate 3,4-dioxygenase: haao (109973581).
6) 2-Amino-3-carboxymuconate semialdehyde <=> Quinolinate. Quinolinate + H2O <=> 2-Amino-3-carboxymuconate semialdehyde (R04293). Non-enzymatic.
7) Quinolinate <=> Nicotinate D-ribonucleotide. Nicotinate D-ribonucleotide + Diphosphate + CO2 <=> Quinolinate + 5-Phospho-alpha-D-ribose 1-diphosphate (R03348, EC 2.4.2.19). Catalysed by nicotinate-nucleotide pyrophosphorylase (carboxylating): qprt (109956831).
8) Nicotinate D-ribonucleotide <=> Deamino-NAD+. ATP + Nicotinate D-ribonucleotide <=> Diphosphate + Deamino-NAD+ (R03005, EC 2.7.7.1, 2.7.7.18). Catalysed by nicotinamide mononucleotide adenylyltransferase: nmnat3 (109969330), rbp7a (109970088), nmnat2 (109973987).
9) Deamino-NAD+ <=> NAD+. ATP + Deamino-NAD+ + L-Glutamine + H2O <=> AMP + Diphosphate + NAD+ + L-Glutamate (R00257, EC 6.3.5.1). Catalysed by NAD+ synthase (glutamine-hydrolysing): nadsyn1 (109967850).

## Reaction sequence 23
1) L-Tryptophan <=> L-Formylkynurenine. Reaction R00678 (tdo2a, ido1, 109960434), as in step 1 of reaction sequence 22.
2) L-Formylkynurenine <=> L-Kynurenine. Reaction R01959 (afmid), as in step 2 of reaction sequence 22.
3) L-Kynurenine <=> 3-Hydroxy-L-kynurenine. Reaction R01960 (kmo), as in step 3 of reaction sequence 22.
4) 3-Hydroxy-L-kynurenine <=> 3-Hydroxyanthranilate. Reaction R02668 (kynu), as in step 4 of reaction sequence 22.
5) 3-Hydroxyanthranilate <=> 2-Amino-3-carboxymuconate semialdehyde. Reaction R02665 (haao), as in step 5 of reaction sequence 22.
6) 2-Amino-3-carboxymuconate semialdehyde <=> 2-Aminomuconate semialdehyde. 2-Amino-3-carboxymuconate semialdehyde <=> 2-Aminomuconate semialdehyde + CO2 (R04323, EC 4.1.1.45). Catalysed by aminocarboxymuconate-semialdehyde decarboxylase: acmsd (109968554).
7) 2-Aminomuconate semialdehyde <=> 2-Aminomuconate. 2-Aminomuconate semialdehyde + NAD+ + H2O <=> 2-Aminomuconate + H+ + NADH (R03889, EC 1.2.1.32). Catalysed by aminomuconate-semialdehyde dehydrogenase: aldh8a1 (109956442).

## Reaction sequence 24
1) Acetyl-CoA <=> Acetoacetyl-CoA. Reaction R00238 (acat2, acat1, acaa2, hadhb, acaa1), as in step 28 of reaction sequence 2.
2) Acetoacetyl-CoA + Acetyl-CoA <=> (S)-3-Hydroxy-3-methylglutaryl-CoA. (S)-3-Hydroxy-3-methylglutaryl-CoA + CoA <=> Acetyl-CoA + H2O + Acetoacetyl-CoA (R01978, EC 2.3.3.10). Catalysed by hydroxymethylglutaryl-CoA synthase: hmgcs1 (109960743).
3) (S)-3-Hydroxy-3-methylglutaryl-CoA <=> (R)-Mevalonate. (R)-Mevalonate + CoA + 2 NADP+ <=> (S)-3-Hydroxy-3-methylglutaryl-CoA + 2 NADPH + 2 H+ (R02082, EC 1.1.1.34). Catalysed by hydroxymethylglutaryl-CoA reductase (NADPH): 109959666, 109967764.
4) (R)-Mevalonate <=> (R)-5-Phosphomevalonate. ATP + (R)-Mevalonate <=> ADP + (R)-5-Phosphomevalonate (R02245, EC 2.7.1.36). Catalysed by mevalonate kinase: mvk (109956958).
5) (R)-5-Phosphomevalonate <=> (R)-5-Diphosphomevalonate. ATP + (R)-5-Phosphomevalonate <=> ADP + (R)-5-Diphosphomevalonate (R03245, EC 2.7.4.2). Catalysed by phosphomevalonate kinase: pmvk (109970895).
6) (R)-5-Diphosphomevalonate <=> Isopentenyl diphosphate. ATP + (R)-5-Diphosphomevalonate <=> ADP + Orthophosphate + Isopentenyl diphosphate + CO2 (R01121, EC 4.1.1.33). Catalysed by diphosphomevalonate decarboxylase: mvda (109965059).
7) Isopentenyl diphosphate <=> Dimethylallyl diphosphate (R01123, EC 5.3.3.2). Catalysed by isopentenyl-diphosphate Delta-isomerase: idi1 (109965110).

## Reaction sequence 25
1) Cholesterol <=> 20alpha-Hydroxycholesterol. Cholesterol + Oxygen + 2 H+ + 2 Reduced adrenal ferredoxin <=> 20alpha-Hydroxycholesterol + H2O + 2 Oxidized adrenal ferredoxin (R01454, EC 1.14.15.6). Catalysed by cholesterol monooxygenase (side-chain-cleaving): 109971254.
2) 20alpha-Hydroxycholesterol <=> 20alpha,22beta-Dihydroxycholesterol. 20alpha-Hydroxycholesterol + Oxygen + 2 Reduced adrenal ferredoxin + 2 H+ <=> 20alpha,22beta-Dihydroxycholesterol + H2O + 2 Oxidized adrenal ferredoxin (R04854, EC 1.14.15.6). Catalysed by cholesterol monooxygenase (side-chain-cleaving): 109971254.
3) From the substrate of step 1: Cholesterol <=> 22(R)-Hydroxycholesterol. Cholesterol + Oxygen + 2 Reduced adrenal ferredoxin + 2 H+ <=> 22(R)-Hydroxycholesterol + H2O + 2 Oxidized adrenal ferredoxin (R02723, EC 1.14.15.6). Catalysed by cholesterol monooxygenase (side-chain-cleaving): 109971254.
4) 22(R)-Hydroxycholesterol <=> 20alpha,22beta-Dihydroxycholesterol. 22(R)-Hydroxycholesterol + Oxygen + 2 Reduced adrenal ferredoxin + 2 H+ <=> 20alpha,22beta-Dihydroxycholesterol + H2O + 2 Oxidized adrenal ferredoxin (R04855, EC 1.14.15.6). Catalysed by cholesterol monooxygenase (side-chain-cleaving): 109971254.
5) 20alpha,22beta-Dihydroxycholesterol <=> Pregnenolone. 20alpha,22beta-Dihydroxycholesterol + Oxygen + 2 Reduced adrenal ferredoxin + 2 H+ <=> 4-Methylpentanal + Pregnenolone + 2 H2O + 2 Oxidized adrenal ferredoxin (R03933, EC 1.14.15.6). Catalysed by cholesterol monooxygenase (side-chain-cleaving): 109971254.
6) Pregnenolone <=> Progesterone. Pregnenolone + NAD+ <=> Progesterone + NADH + H+ (R02216, EC 1.1.1.145, 5.3.3.1). Catalysed by 3beta-hydroxy-Delta5-steroid dehydrogenase / steroid Delta-isomerase: 109951646.

## Reaction sequence 26
1) Pregnenolone <=> 17alpha-Hydroxypregnenolone. Pregnenolone + [Reduced NADPH---hemoprotein reductase] + Oxygen <=> 17alpha-Hydroxypregnenolone + [Oxidized NADPH---hemoprotein reductase] + H2O (R03783, EC 1.14.14.19). Catalysed by steroid 17alpha-monooxygenase / 17alpha-hydroxyprogesterone deacetylase: 109972947, cyp17a1 (109973668).
2) 17alpha-Hydroxypregnenolone <=> Dehydroepiandrosterone. 17alpha-Hydroxypregnenolone + [Reduced NADPH---hemoprotein reductase] + Oxygen <=> Dehydroepiandrosterone + Acetate + [Oxidized NADPH---hemoprotein reductase] + H2O (R08517, EC 1.14.14.32). Catalysed by steroid 17alpha-monooxygenase / 17alpha-hydroxyprogesterone deacetylase: 109972947, cyp17a1.
3) Dehydroepiandrosterone <=> Androstenedione. Dehydroepiandrosterone + NAD+ <=> Androstenedione + NADH + H+ (R01837, EC 1.1.1.145, 5.3.3.1). Catalysed by 3beta-hydroxy-Delta5-steroid dehydrogenase / steroid Delta-isomerase: 109951646.
4) Androstenedione <=> 19-Hydroxyandrost-4-ene-3,17-dione. Androstenedione + [Reduced NADPH---hemoprotein reductase] + Oxygen <=> 19-Hydroxyandrost-4-ene-3,17-dione + [Oxidized NADPH---hemoprotein reductase] + H2O (R01840, EC 1.14.14.14). Catalysed by aromatase: cyp19a1a (109963333), cyp19a1b (109974150).
5) 19-Hydroxyandrost-4-ene-3,17-dione <=> 19-Oxoandrost-4-ene-3,17-dione. 19-Hydroxyandrost-4-ene-3,17-dione + [Reduced NADPH---hemoprotein reductase] + Oxygen <=> 19-Oxoandrost-4-ene-3,17-dione + [Oxidized NADPH---hemoprotein reductase] + 2 H2O (R04759, EC 1.14.14.14). Catalysed by aromatase: cyp19a1a, cyp19a1b.
6) 19-Oxoandrost-4-ene-3,17-dione <=> Estrone. 19-Oxoandrost-4-ene-3,17-dione + Oxygen + [Reduced NADPH---hemoprotein reductase] <=> Estrone + Formate + [Oxidized NADPH---hemoprotein reductase] + H2O (R02351, EC 1.14.14.14). Catalysed by aromatase: cyp19a1a, cyp19a1b.

## Reaction sequence 27
1) Uracil <=> 5,6-Dihydrouracil. 5,6-Dihydrouracil + NADP+ <=> Uracil + NADPH + H+ (R00978, EC 1.3.1.2). Catalysed by dihydropyrimidine dehydrogenase (NADP+): dpydb (109974739).
2) 5,6-Dihydrouracil <=> 3-Ureidopropionate. 5,6-Dihydrouracil + H2O <=> 3-Ureidopropionate (R02269, EC 3.5.2.2). Catalysed by dihydropyrimidinase: dpys (109966650).
3) 3-Ureidopropionate <=> beta-Alanine. 3-Ureidopropionate + H2O <=> beta-Alanine + CO2 + Ammonia (R00905, EC 3.5.1.6). Catalysed by beta-ureidopropionase: upb1 (109959703).
4) New starting compound: Thymine <=> (R)-5,6-Dihydrothymine. (R)-5,6-Dihydrothymine + NADP+ <=> Thymine + NADPH + H+ (R01415, EC 1.3.1.2). Catalysed by dihydropyrimidine dehydrogenase (NADP+): dpydb.
5) (R)-5,6-Dihydrothymine <=> (R)-3-Ureidoisobutyrate. (R)-5,6-Dihydrothymine + H2O <=> (R)-3-Ureidoisobutyrate (R03055, EC 3.5.2.2). Catalysed by dihydropyrimidinase: dpys.
6) (R)-3-Ureidoisobutyrate <=> (R)-3-Amino-2-methylpropanoate. (R)-3-Ureidoisobutyrate + H2O <=> (R)-3-Amino-2-methylpropanoate + CO2 + Ammonia (R04666, EC 3.5.1.6). Catalysed by beta-ureidopropionase: upb1.

## Reaction sequence 28
1) L-Tyrosine <=> 3-(4-Hydroxyphenyl)pyruvate. L-Tyrosine + 2-Oxoglutarate <=> 3-(4-Hydroxyphenyl)pyruvate + L-Glutamate (R00734, EC 2.6.1.1, 2.6.1.5). Catalysed by tyrosine aminotransferase: tat; aspartate aminotransferase, cytoplasmic: got1l1 (109954914), got1 (109961150), 109973893; aspartate aminotransferase, mitochondrial: got2 (109965843). Alternatively: L-Tyrosine + H2O + Oxygen <=> 3-(4-Hydroxyphenyl)pyruvate + Ammonia + Hydrogen peroxide (R00729, EC 1.4.3.2). Catalysed by L-amino-acid oxidase: il4i1 (109954170).
2) 3-(4-Hydroxyphenyl)pyruvate <=> Homogentisate. 3-(4-Hydroxyphenyl)pyruvate + Oxygen <=> Homogentisate + CO2 (R02521, EC 1.13.11.27). Catalysed by 4-hydroxyphenylpyruvate dioxygenase: hpdb (109954824), hpda (109960470).
3) Homogentisate <=> 4-Maleylacetoacetate. Homogentisate + Oxygen <=> 4-Maleylacetoacetate (R02519, EC 1.13.11.5). Catalysed by homogentisate 1,2-dioxygenase: hgd (109965546).
4) 4-Maleylacetoacetate <=> 4-Fumarylacetoacetate (R03181, EC 5.2.1.2). Catalysed by maleylacetoacetate isomerase: gstz1 (109955161).
5) 4-Fumarylacetoacetate <=> Acetoacetate + Fumarate. Acetoacetate + Fumarate <=> 4-Fumarylacetoacetate + H2O (R01364, EC 3.7.1.2). Catalysed by fumarylacetoacetase: fah (109953102).

## Reaction sequence 29
1) GTP <=> Formamidopyrimidine nucleoside triphosphate. GTP + H2O <=> Formamidopyrimidine nucleoside triphosphate (R00428, EC 3.5.4.16). Catalysed by GTP cyclohydrolase IA: gch1 (109974791).
2) Formamidopyrimidine nucleoside triphosphate <=> 2,5-Diaminopyrimidine nucleoside triphosphate. Formamidopyrimidine nucleoside triphosphate + H2O <=> 2,5-Diaminopyrimidine nucleoside triphosphate + Formate (R05046, EC 3.5.4.16). Catalysed by GTP cyclohydrolase IA: gch1.
3) 2,5-Diaminopyrimidine nucleoside triphosphate <=> 2,5-Diamino-6-(5'-triphosphoryl-3',4'-trihydroxy-2'-oxopentyl)-amino-4-oxopyrimidine (R05048, EC 3.5.4.16). Catalysed by GTP cyclohydrolase IA: gch1.
4) 2,5-Diamino-6-(5'-triphosphoryl-3',4'-trihydroxy-2'-oxopentyl)-amino-4-oxopyrimidine <=> 7,8-Dihydroneopterin 3'-triphosphate. 7,8-Dihydroneopterin 3'-triphosphate + H2O <=> 2,5-Diamino-6-(5'-triphosphoryl-3',4'-trihydroxy-2'-oxopentyl)-amino-4-oxopyrimidine (R04639, EC 3.5.4.16). Catalysed by GTP cyclohydrolase IA: gch1.
5) 7,8-Dihydroneopterin 3'-triphosphate <=> 6-Pyruvoyltetrahydropterin. 7,8-Dihydroneopterin 3'-triphosphate <=> 6-Pyruvoyltetrahydropterin + Triphosphate (R04286, EC 4.2.3.12). Catalysed by 6-pyruvoyltetrahydropterin/6-carboxytetrahydropterin synthase: pts (109952126).
6) 6-Pyruvoyltetrahydropterin <=> Tetrahydrobiopterin. Tetrahydrobiopterin + 2 NADP+ <=> 6-Pyruvoyltetrahydropterin + 2 NADPH + 2 H+ (R08208, EC 1.1.1.153). Catalysed by sepiapterin reductase: spra (109970899).

## Reaction sequence 30
1) UDP <=> dUDP. Reaction R02018 (rrm1, 109953831, rrm2b, rrm2), as in step 7 of reaction sequence 18.
2) dUDP <=> dUTP. Reaction R02331 (nme4, nme3, 109965170, nme7, 109967545, nme6, ak9), as in step 8 of reaction sequence 18.
3) dUTP <=> dUMP. dUTP + H2O <=> dUMP + Diphosphate (R02100, EC 3.6.1.23). Catalysed by dUTP diphosphatase: dut (109963308).
4) dUMP <=> dTMP. dUMP + 5,10-Methylenetetrahydrofolate <=> Dihydrofolate + dTMP (R02101, EC 2.1.1.45). Catalysed by thymidylate synthase: tyms (109951769).
5) dTMP <=> dTDP. ATP + dTMP <=> ADP + dTDP (R02094, EC 2.7.4.9). Catalysed by dTMP kinase: dtymk (109965758).
6) dTDP <=> dTTP. ATP + dTDP <=> ADP + dTTP (R02093, EC 2.7.4.6). Catalysed by nucleoside-diphosphate kinase: nme4, nme3, 109965170, nme7, 109967545, nme6; adenylate/nucleoside-diphosphate kinase: ak9.

## Reaction sequence 31
1) Pregnenolone <=> 17alpha-Hydroxypregnenolone. Reaction R03783 (109972947, cyp17a1), as in step 1 of reaction sequence 26.
2) 17alpha-Hydroxypregnenolone <=> Dehydroepiandrosterone. Reaction R08517 (109972947, cyp17a1), as in step 2 of reaction sequence 26.
3) Dehydroepiandrosterone <=> Androstenedione. Reaction R01837 (109951646), as in step 3 of reaction sequence 26.
4) Androstenedione <=> Testosterone. Testosterone + NAD+ <=> Androstenedione + NADH + H+ (R01836, EC 1.1.1.239). Catalysed by 17beta-estradiol 17-dehydrogenase / 3alpha(17beta)-hydroxysteroid dehydrogenase (NAD+): hsd17b2 (109969153); 17beta-estradiol 17-dehydrogenase / 3alpha(17beta)-hydroxysteroid dehydrogenase (NAD+) / 3-oxoacyl-[acyl-carrier protein] reductase alpha subunit: hsd17b8 (109952509). Alternatively: Testosterone + NADP+ <=> Androstenedione + NADPH + H+ (R01838, EC 1.1.1.64). Catalysed by testosterone 17beta-dehydrogenase (NADP+): hsd17b3 (109956598).
5) Testosterone <=> Dihydrotestosterone. Dihydrotestosterone + NADP+ <=> Testosterone + NADPH + H+ (R02497, EC 1.3.1.22). Catalysed by 3-oxo-5-alpha-steroid 4-dehydrogenase 1: srd5a1 (109971730); 3-oxo-5-alpha-steroid 4-dehydrogenase 2: srd5a2a (109971818); 3-oxo-5-alpha-steroid 4-dehydrogenase 3 / polyprenol reductase: srd5a3 (109962082).

## Reaction sequence 32
1) Progesterone <=> 17alpha-Hydroxyprogesterone. Progesterone + [Reduced NADPH---hemoprotein reductase] + Oxygen <=> 17alpha-Hydroxyprogesterone + [Oxidized NADPH---hemoprotein reductase] + H2O (R02211, EC 1.14.14.19). Catalysed by steroid 17alpha-monooxygenase / 17alpha-hydroxyprogesterone deacetylase: 109972947, cyp17a1.
2) 17alpha-Hydroxyprogesterone <=> 11-Deoxycortisol. 17alpha-Hydroxyprogesterone + [Reduced NADPH---hemoprotein reductase] + Oxygen <=> 11-Deoxycortisol + [Oxidized NADPH---hemoprotein reductase] + H2O (R03326, EC 1.14.14.16). Catalysed by steroid 21-monooxygenase: cyp21a2 (109971672).
3) 11-Deoxycortisol <=> Cortisol. 11-Deoxycortisol + 2 Reduced ferredoxin + Oxygen + 2 H+ <=> Cortisol + 2 Oxidized ferredoxin + H2O (R02843, EC 1.14.15.4). Catalysed by steroid 11beta-monooxygenase: cyp11c1 (109970182).
4) Cortisol <=> Cortisone. Cortisol + NAD+ <=> Cortisone + NADH + H+ (R02834, EC 1.1.1.-). Catalysed by corticosteroid 11-beta-dehydrogenase isozyme 2: hsd11b2 (109961670). Alternatively: Cortisol + NADP+ <=> Cortisone + NADPH + H+ (R02836, EC 1.1.1.146). Catalysed by corticosteroid 11-beta-dehydrogenase isozyme 1: hsd11b1la (109965675).

## Reaction sequence 33
1) IMP <=> Xanthosine 5'-phosphate. IMP + NAD+ + H2O <=> Xanthosine 5'-phosphate + NADH + H+ (R01130, EC 1.1.1.205). Catalysed by IMP dehydrogenase: impdh1b (109959830), impdh1a (109967488), impdh2 (109973771).

Name of this pathway: Metabolic pathways - Monopterus albus (swamp eel)
KEGG pathway malb01100
